Pathway: Methane metabolism - Streptococcus pyogenes MGAS9429 (serotype M12)
KEGG pathway spk00680
Organism: Streptococcus pyogenes MGAS9429 (serotype M12) (Prokaryotes > Bacteria > Bacilli > Streptococcus)
Genes are placed on KEGG's reference pathway by orthology. The organism may not use every step.
Class: Metabolism > Energy metabolism

Methane is metabolized principally by methanotrophs and methanogens in the global carbon cycle. Methanotrophs consume methane as the only source of carbon, while methanogens produce methane as a metabolic byproduct. Methylotrophs, which are microorganisms that can obtain energy for growth by oxidizing one-carbon compounds, such as methanol and methane, are situated between methanotrophs and methanogens. Methanogens can obtain energy for growth by converting a limited number of substrates to methane under anaerobic conditions. Three types of methanogenic pathways are known: CO2 to methane, methanol to methane, and acetate to methane. Methanogens use 2-mercaptoethanesulfonate (CoM; coenzyme M) as the terminal methyl carrier in methanogenesis and have four enzymes for CoM biosynthesis. Coenzyme B-Coenzyme M heterodisulfide reductase (Hdr), requiring for the final reaction steps of methanogenic pathway, is divided into two types: cytoplasmic HdrABC in most methanogens and membrane-bound HdrED in Methanosarcina species. In methanotrophs and methyltrophs methane is oxidized to form formaldehyde, which is at the diverging point for further oxidation to CO2 for energy source and assimilation for biosynthesis. There are three pathways that convert formaldehyde to C2 or C3 compounds: serine pathway, ribulose monophosphate pathway, and xylulose monophosphate pathway. The first two pathways are found in prokaryotes and the third is found in yeast. As a special case of methylotrophs, various amines can be used as carbon sources in trimethylamine metabolism.

## Formaldehyde assimilation, ribulose monophosphate pathway (module M00345, partly present)
Step 1: D-Ribulose 5-phosphate + Formaldehyde => D-arabino-Hex-3-ulose 6-phosphate. Reaction R05338. No gene is listed for this step.
Step 2: D-arabino-Hex-3-ulose 6-phosphate => D-Fructose 6-phosphate. Reaction R05339. No gene is listed for this step.
Step 3: D-Fructose 6-phosphate => D-Fructose 1,6-bisphosphate. ATP + D-Fructose 6-phosphate <=> ADP + D-Fructose 1,6-bisphosphate (R00756, EC 2.7.1.11). Catalysed by 6-phosphofructokinase 1: pfk (MGAS9429_Spy1093).
Step 4: D-Fructose 1,6-bisphosphate <=> D-Glyceraldehyde 3-phosphate. D-Fructose 1,6-bisphosphate <=> Glycerone phosphate + D-Glyceraldehyde 3-phosphate (R01068, EC 4.1.2.13). Catalysed by fructose-bisphosphate aldolase, class II: fba (MGAS9429_Spy1610).

## Further reactions
- Glycine => L-Serine. 5,10-Methylenetetrahydrofolate + Glycine + H2O <=> Tetrahydrofolate + L-Serine (R00945, EC 2.1.2.1). Catalysed by glycine hydroxymethyltransferase: glyA (MGAS9429_Spy0984).
- 2-Phospho-D-glycerate <=> Phosphoenolpyruvate. 2-Phospho-D-glycerate <=> Phosphoenolpyruvate + H2O (R00658, EC 4.2.1.11). Catalysed by enolase 1/2/3: eno (MGAS9429_Spy0609).
- Phosphoenolpyruvate => Oxaloacetate. Orthophosphate + Oxaloacetate <=> H2O + Phosphoenolpyruvate + CO2 (R00345, EC 4.1.1.31). Catalysed by phosphoenolpyruvate carboxylase: ppc (MGAS9429_Spy0495).
- Acetate <=> Acetyl phosphate. ATP + Acetate <=> ADP + Acetyl phosphate (R00315, EC 2.7.2.1). Catalysed by acetate kinase: ackA (MGAS9429_Spy0095).
- Acetyl phosphate <=> Acetyl-CoA. Acetyl-CoA + Orthophosphate <=> CoA + Acetyl phosphate (R00230, EC 2.3.1.8). Catalysed by phosphate acetyltransferase: pta (MGAS9429_Spy0969).
- Coenzyme F420-0 => Coenzyme F420-1. Coenzyme F420-0 + GTP + L-Glutamate <=> Coenzyme F420-1 + GDP + Orthophosphate (R09399, EC 6.3.2.31). Catalysed by coenzyme F420-0:L-glutamate ligase / coenzyme F420-1:gamma-L-glutamate ligase: MGAS9429_Spy0442.
- Coenzyme F420-1 => Coenzyme F420. Coenzyme F420-1 + GTP + L-Glutamate <=> Coenzyme F420 + GDP + Orthophosphate (R09400, EC 6.3.2.34). Catalysed by coenzyme F420-0:L-glutamate ligase / coenzyme F420-1:gamma-L-glutamate ligase: MGAS9429_Spy0442.
- L-Serine => 5,10-Methylenetetrahydromethanopterin. L-Serine + 5,6,7,8-Tetrahydromethanopterin <=> 5,10-Methylenetetrahydromethanopterin + Glycine + H2O (R09099, EC 2.1.2.1). Catalysed by glycine hydroxymethyltransferase: glyA.
- 2-Phospho-D-glycerate <=> 3-Phospho-D-glycerate (R01518, EC 5.4.2.11). Catalysed by 2,3-bisphosphoglycerate-dependent phosphoglycerate mutase: gpmA (MGAS9429_Spy1212).

## Compounds on the reference map, across all species
CO2; Pyruvate; Acetyl-CoA; Acetate; Oxaloacetate; Glycine; Glyoxylate; Formate; L-Serine; Formaldehyde; Phosphoenolpyruvate; L-Tyrosine; D-Fructose 6-phosphate; Tetrahydrofolate; Glycerone phosphate; D-Glyceraldehyde 3-phosphate; Methanol; 5,10-Methylenetetrahydrofolate; (S)-Malate; Hydroxypyruvate; Glycerone; 3-Phospho-D-glycerate; D-Ribulose 5-phosphate; Methylamine; Acetyl phosphate; D-Xylulose 5-phosphate; CO; D-Glycerate; 2-Oxoadipate; D-Fructose 1,6-bisphosphate; Tyramine; Dimethylamine; Trimethylamine; Sulfoacetaldehyde; 2-Phospho-D-glycerate; Methanofuran; Coenzyme F420; Formylmethanofuran; O-Phospho-L-serine; S-Formylglutathione; N-Methyl-L-glutamate; Reduced coenzyme F420; Trimethylamine N-oxide; 5,6,7,8-Tetrahydromethanopterin; 5-Formyl-5,6,7,8-tetrahydromethanopterin; Methane; 3-Phosphonooxypyruvate; Coenzyme M; 2-(Methylthio)ethanesulfonate; 5,10-Methenyltetrahydromethanopterin; L-Malyl-CoA; 5,10-Methylenetetrahydromethanopterin; 5-Methyl-5,6,7,8-tetrahydromethanopterin; Coenzyme B; 5-Amino-6-(1-D-ribitylamino)uracil; Coenzyme M 7-mercaptoheptanoylthreonine-phosphate heterodisulfide; 3-Sulfopyruvate; D-arabino-Hex-3-ulose 6-phosphate; (2R)-O-Phospho-3-sulfolactate; (2R)-3-Sulfolactate; S-(Hydroxymethyl)glutathione; (R)-(Homo)2-citrate; 2-Oxopimelate; 2-Oxosuberate; 7-Oxoheptanoic acid; 7-Mercaptoheptanoic acid; 7-Mercaptoheptanoylthreonine; (-)-threo-Iso(homo)2-citrate; (R)-(Homo)3-citrate; (-)-threo-Iso(homo)3-citrate; 5-Methyl-H4SPT; Tetrahydrosarcinapterin; Coenzyme F420-3; Coenzyme F420-1; Coenzyme F420-0; 7,8-Didemethyl-8-hydroxy-5-deazariboflavin; (2S)-Lactyl-2-diphospho-5'-guanosine; (2S)-2-Phospholactate; cis-(Homo)2-aconitate; cis-(Homo)3-aconitate; gamma-Glutamyltyramine; (5-Formylfuran-3-yl)methyl phosphate; [5-(Aminomethyl)furan-3-yl]methyl phosphate; [5-(Aminomethyl)furan-3-yl]methyl diphosphate; (4-{4-[2-(gamma-L-Glutamylamino)ethyl]phenoxymethyl}furan-2-yl)methanamine; 5-Amino-5-(4-hydroxybenzyl)-6-(D-ribitylimino)-5,6-dihydrouracil; Dehydro coenzyme F420-0; Enolpyruvoyl-2-diphospho-5'-guanosine

## Related pathways
- Glycolysis / Gluconeogenesis; Pentose phosphate pathway; Glycine, serine and threonine metabolism; Glyoxylate and dicarboxylate metabolism; Other carbon fixation pathways; Riboflavin metabolism; Folate biosynthesis; Nitrogen metabolism; Sulfur metabolism
